Reactions with no subsystem in Saccharomyces cerevisiae S288C (part 66 of 128)
Subsystem of modelSCE_Inulinase (edkerk/pcSecYeastSpecies), a genome-scale metabolic model of Saccharomyces cerevisiae S288C. It holds 21267 reactions and 874 genes.

- H+ + S-adenosyl-L-homocysteine + N6-methyl-L-lysine-[histone] → S-adenosyl-L-methionine + L-lysine-[histone] in the nucleus. S-Adenosyl-L-methionine:histone-L-lysine N6-methyltransferase, encoded by SET1 [YHR119W].
- S-adenosyl-L-methionine + L-lysine-[histone] → H+ + S-adenosyl-L-homocysteine + N6-methyl-L-lysine-[histone] in the nucleus. S-Adenosyl-L-methionine:histone-L-lysine N6-methyltransferase, encoded by DOT1 [YDR440W].
- H+ + S-adenosyl-L-homocysteine + N6-methyl-L-lysine-[histone] → S-adenosyl-L-methionine + L-lysine-[histone] in the nucleus. S-Adenosyl-L-methionine:histone-L-lysine N6-methyltransferase, encoded by DOT1 [YDR440W].
- S-adenosyl-L-methionine + L-lysine-[histone] → H+ + S-adenosyl-L-homocysteine + N6-methyl-L-lysine-[histone] in the nucleus. S-Adenosyl-L-methionine:histone-L-lysine N6-methyltransferase, encoded by SET2 [YJL168C].
- H+ + S-adenosyl-L-homocysteine + N6-methyl-L-lysine-[histone] → S-adenosyl-L-methionine + L-lysine-[histone] in the nucleus. S-Adenosyl-L-methionine:histone-L-lysine N6-methyltransferase, encoded by SET2 [YJL168C].
- NADH + 2 Ferricytochrome b5 → H+ + NAD + 2 Ferrocytochrome b5 in the endoplasmic reticulum. NADH:ferricytochrome-b5 oxidoreductase, encoded by CBR1 [YIL043C].
- H+ + NAD + 2 Ferrocytochrome b5 → NADH + 2 Ferricytochrome b5 in the endoplasmic reticulum. NADH:ferricytochrome-b5 oxidoreductase, encoded by CBR1 [YIL043C].
- NADH + 2 Ferricytochrome b5 → H+ + NAD + 2 Ferrocytochrome b5 in the endoplasmic reticulum. NADH:ferricytochrome-b5 oxidoreductase, encoded by PGA3 [YML125C].
- H+ + NAD + 2 Ferrocytochrome b5 → NADH + 2 Ferricytochrome b5 in the endoplasmic reticulum. NADH:ferricytochrome-b5 oxidoreductase, encoded by PGA3 [YML125C].
- NADH + 2 Ferricytochrome b5 → H+ + NAD + 2 Ferrocytochrome b5 in the mitochondrion. NADH-cytochrome b5 reductase 1 (EC 1.6.2.2) (Microsomal cytochrome b reductase) (P35), encoded by CBR1 [YIL043C].
- H+ + NAD + 2 Ferrocytochrome b5 → NADH + 2 Ferricytochrome b5 in the mitochondrion. NADH-cytochrome b5 reductase 1 (EC 1.6.2.2) (Microsomal cytochrome b reductase) (P35), encoded by CBR1 [YIL043C].
- NADH + 2 Ferricytochrome b5 → H+ + NAD + 2 Ferrocytochrome b5 in the mitochondrion. NADH-cytochrome b5 reductase 1 (EC 1.6.2.2) (Microsomal cytochrome b reductase) (P35), encoded by MCR1 [YKL150W].
- H+ + NAD + 2 Ferrocytochrome b5 → NADH + 2 Ferricytochrome b5 in the mitochondrion. NADH-cytochrome b5 reductase 1 (EC 1.6.2.2) (Microsomal cytochrome b reductase) (P35), encoded by MCR1 [YKL150W].
- NADH + 2 Ferricytochrome b5 → H+ + NAD + 2 Ferrocytochrome b5 in the mitochondrion. NADH-cytochrome b5 reductase 1 (EC 1.6.2.2) (Microsomal cytochrome b reductase) (P35), encoded by PGA3 [YML125C].
- H+ + NAD + 2 Ferrocytochrome b5 → NADH + 2 Ferricytochrome b5 in the mitochondrion. NADH-cytochrome b5 reductase 1 (EC 1.6.2.2) (Microsomal cytochrome b reductase) (P35), encoded by PGA3 [YML125C].
- RX + glutathione → HX + R-S-glutathione in the endoplasmic reticulum. Glutathione S-transferase 1 (EC 2.5.1.18) (GST-I), encoded by GTT1 [YIR038C].
- HX + R-S-glutathione → RX + glutathione in the endoplasmic reticulum. Glutathione S-transferase 1 (EC 2.5.1.18) (GST-I), encoded by GTT1 [YIR038C].
- RX + glutathione → HX + R-S-glutathione in the peroxisome. Glutathione S-transferase omega-like 2 (EC 2.5.1.18) (Extracellular mutant protein 4) (Glutathione-dependent dehydroascorbate reductase) (EC 1.8.5.1), encoded by GTO1 [YGR154C].
- HX + R-S-glutathione → RX + glutathione in the peroxisome. Glutathione S-transferase omega-like 2 (EC 2.5.1.18) (Extracellular mutant protein 4) (Glutathione-dependent dehydroascorbate reductase) (EC 1.8.5.1), encoded by GTO1 [YGR154C].
- 2 glutathione + dehydroascorbate → glutathione disulfide + ascorbate in the peroxisome. Glutathione S-transferase omega-like 2 (EC 2.5.1.18) (Extracellular mutant protein 4) (Glutathione-dependent dehydroascorbate reductase) (EC 1.8.5.1), encoded by GTO1 [YGR154C].
- glutathione disulfide + ascorbate → 2 glutathione + dehydroascorbate in the peroxisome. Glutathione S-transferase omega-like 2 (EC 2.5.1.18) (Extracellular mutant protein 4) (Glutathione-dependent dehydroascorbate reductase) (EC 1.8.5.1), encoded by GTO1 [YGR154C].
- 4 H+ + oxygen + 4 iron(2+) → 2 H2O + 4 iron(3+) in the mitochondrion. Fe(II):oxygen oxidoreductase; Fe2+:oxygen oxidoreductase, encoded by YFH1 [YDL120W].
- 2 H2O + 4 iron(3+) → 4 H+ + oxygen + 4 iron(2+) in the mitochondrion. Fe(II):oxygen oxidoreductase; Fe2+:oxygen oxidoreductase, encoded by YFH1 [YDL120W].
- H2O + 4-nitrophenyl phosphate → H+ + phosphate + 4-nitrophenol in the cytoplasm. 4-nitrophenyl phosphate phosphohydrolase, encoded by PHO13 [YDL236W].
- H+ + phosphate + 4-nitrophenol → H2O + 4-nitrophenyl phosphate in the cytoplasm. 4-nitrophenyl phosphate phosphohydrolase, encoded by PHO13 [YDL236W].
- H2O + 3-hydroxy-2-methylpropanoyl-CoA → H+ + CoA + 3-hydroxy-2-methylpropanoate in the mitochondrion. 3-Hydroxy-2-methylpropanoyl-CoA hydrolase, encoded by EHD3 [YDR036C].
- H+ + CoA + 3-hydroxy-2-methylpropanoate → H2O + 3-hydroxy-2-methylpropanoyl-CoA in the mitochondrion. 3-Hydroxy-2-methylpropanoyl-CoA hydrolase, encoded by EHD3 [YDR036C].
- H2O + Monocarboxylic acid amide → ammonium + Carboxylate in the cytoplasm. Monocarboxylic acid amide amidohydrolase, encoded by AMD2 [YDR242W].
- ammonium + Carboxylate → H2O + Monocarboxylic acid amide in the cytoplasm. Monocarboxylic acid amide amidohydrolase, encoded by AMD2 [YDR242W].
- ammonium + Acrylic acid → H2O + Acrylamide in the cytoplasm. Probable amidase (EC 3.5.1.4), encoded by AMD2 [YDR242W].
- H2O + Acrylamide → ammonium + Acrylic acid in the cytoplasm. Probable amidase (EC 3.5.1.4), encoded by AMD2 [YDR242W].
- H2O + Benzamide → ammonium + Benzoate in the cytoplasm. Acylamide aminohydrolase, encoded by AMD2 [YDR242W].
- ammonium + Benzoate → H2O + Benzamide in the cytoplasm. Acylamide aminohydrolase, encoded by AMD2 [YDR242W].
- CTP + phosphatidate → H+ + diphosphate + CDP-diacylglycerol in the mitochondrion. CTP:phosphatidate cytidyltransferase, encoded by TAM41 [YGR046W].
- H+ + diphosphate + CDP-diacylglycerol → CTP + phosphatidate in the mitochondrion. CTP:phosphatidate cytidyltransferase, encoded by TAM41 [YGR046W].
- H2O + 2'-deoxyribonucleoside 5'-triphosphate → H+ + diphosphate + 2'-deoxyribonucleoside 5'-phosphate in the cytoplasm. Inosine triphosphate pyrophosphatase (ITPase) (Inosine triphosphatase) (EC 3.6.1.9) (Hydroxylaminopurine sensitivity protein 1) (Non-canonical purine NTP pyrophosphatase) (Non-standard purine NTP pyrophosphatase) (Nucleoside-triphosphate diphosphatase) (Nucleoside-triphosphate pyrophosphatase) (NTPase), encoded by HAM1 [YJR069C].
- H+ + diphosphate + 2'-deoxyribonucleoside 5'-phosphate → H2O + 2'-deoxyribonucleoside 5'-triphosphate in the cytoplasm. Inosine triphosphate pyrophosphatase (ITPase) (Inosine triphosphatase) (EC 3.6.1.9) (Hydroxylaminopurine sensitivity protein 1) (Non-canonical purine NTP pyrophosphatase) (Non-standard purine NTP pyrophosphatase) (Nucleoside-triphosphate diphosphatase) (Nucleoside-triphosphate pyrophosphatase) (NTPase), encoded by HAM1 [YJR069C].
- Acyl-CoA + 1-acyl-sn-glycerol 3-phosphate → CoA + 1,2-diacyl-sn-glycerol 3-phosphate in the endoplasmic reticulum. acyl-CoA:sn-glycerol-3-phosphate 1-O-acyltransferase, encoded by ICT1 [YLR099C].
- CoA + 1,2-diacyl-sn-glycerol 3-phosphate → Acyl-CoA + 1-acyl-sn-glycerol 3-phosphate in the endoplasmic reticulum. acyl-CoA:sn-glycerol-3-phosphate 1-O-acyltransferase, encoded by ICT1 [YLR099C].
- Acyl-CoA + 1-acyl-sn-glycerol 3-phosphate → CoA + 1,2-diacyl-sn-glycerol 3-phosphate in the endoplasmic reticulum. acyl-CoA:sn-glycerol-3-phosphate 1-O-acyltransferase, encoded by LOA1 [YPR139C].
- CoA + 1,2-diacyl-sn-glycerol 3-phosphate → Acyl-CoA + 1-acyl-sn-glycerol 3-phosphate in the endoplasmic reticulum. acyl-CoA:sn-glycerol-3-phosphate 1-O-acyltransferase, encoded by LOA1 [YPR139C].
- H+ + H2O + 8-oxo-dGTP → diphosphate + 8-oxo-dGMP in the peroxisome. 8-oxo-dGTP diphosphohydrolase, encoded by PCD1 [YLR151C].
- diphosphate + 8-oxo-dGMP → H+ + H2O + 8-oxo-dGTP in the peroxisome. 8-oxo-dGTP diphosphohydrolase, encoded by PCD1 [YLR151C].
- NAD + H2O + 2-Propynal → 2 H+ + NADH + Propynoate in the cytoplasm. 2-Propyn-1-al:NAD+ oxidoreductase, encoded by HFD1 [YMR110C].
- 2 H+ + NADH + Propynoate → NAD + H2O + 2-Propynal in the cytoplasm. 2-Propyn-1-al:NAD+ oxidoreductase, encoded by HFD1 [YMR110C].
- NAD + 2 H2O + D-Glucuronolactone → 3 H+ + NADH + D-Glucarate in the cytoplasm. D-Glucuronolactone:NAD+ oxidoreductase, encoded by HFD1 [YMR110C].
- 3 H+ + NADH + D-Glucarate → NAD + 2 H2O + D-Glucuronolactone in the cytoplasm. D-Glucuronolactone:NAD+ oxidoreductase, encoded by HFD1 [YMR110C].
- NAD + H2O + 4-Trimethylammoniobutanal → H+ + NADH + 4-Trimethylammoniobutanoate in the cytoplasm. 4-Trimethylammoniobutanal:NAD+ 1-oxidoreductase; 4-Trimethylammoniobutanal:NAD+ oxidoreductase, encoded by HFD1 [YMR110C].
- H+ + NADH + 4-Trimethylammoniobutanoate → NAD + H2O + 4-Trimethylammoniobutanal in the cytoplasm. 4-Trimethylammoniobutanal:NAD+ 1-oxidoreductase; 4-Trimethylammoniobutanal:NAD+ oxidoreductase, encoded by HFD1 [YMR110C].
- NAD + H2O + (S)-Methylmalonate semialdehyde → 2 H+ + NADH + Methylmalonate in the cytoplasm. (S)-Methylmalonate semialdehyde:NAD+ oxidoreductase, encoded by HFD1 [YMR110C].
- 2 H+ + NADH + Methylmalonate → NAD + H2O + (S)-Methylmalonate semialdehyde in the cytoplasm. (S)-Methylmalonate semialdehyde:NAD+ oxidoreductase, encoded by HFD1 [YMR110C].
- NAD + H2O + Imidazole-4-acetaldehyde → H+ + NADH + Imidazole-4-acetate in the cytoplasm. Imidazole acetaldehyde:NAD+ oxidoreductase, encoded by HFD1 [YMR110C].
- H+ + NADH + Imidazole-4-acetate → NAD + H2O + Imidazole-4-acetaldehyde in the cytoplasm. Imidazole acetaldehyde:NAD+ oxidoreductase, encoded by HFD1 [YMR110C].
- NAD + H2O + 3alpha,7alpha-Dihydroxy-5beta-cholestan-26-al → 2 H+ + NADH + 3alpha,7alpha-Dihydroxy-5beta-cholestanate in the cytoplasm. 3alpha,7alpha-Dihydroxy-5beta-cholestan-26-al:NAD+ oxidoreductase, encoded by HFD1 [YMR110C].
- 2 H+ + NADH + 3alpha,7alpha-Dihydroxy-5beta-cholestanate → NAD + H2O + 3alpha,7alpha-Dihydroxy-5beta-cholestan-26-al in the cytoplasm. 3alpha,7alpha-Dihydroxy-5beta-cholestan-26-al:NAD+ oxidoreductase, encoded by HFD1 [YMR110C].
- NAD + H2O + 5-Hydroxyindoleacetaldehyde → H+ + NADH + 5-Hydroxyindoleacetate in the cytoplasm. 5-Hydroxyindoleacetaldehyde:NAD+ oxidoreductase, encoded by HFD1 [YMR110C].
- H+ + NADH + 5-Hydroxyindoleacetate → NAD + H2O + 5-Hydroxyindoleacetaldehyde in the cytoplasm. 5-Hydroxyindoleacetaldehyde:NAD+ oxidoreductase, encoded by HFD1 [YMR110C].
- NAD + H2O + N4-Acetylaminobutanal → 2 H+ + NADH + 4-Acetamidobutanoate in the cytoplasm. N4-Acetylaminobutanal:NAD+ oxidoreductase, encoded by HFD1 [YMR110C].
- 2 H+ + NADH + 4-Acetamidobutanoate → NAD + H2O + N4-Acetylaminobutanal in the cytoplasm. N4-Acetylaminobutanal:NAD+ oxidoreductase, encoded by HFD1 [YMR110C].
- H2O + trans-3-Chloroallyl aldehyde → 2 H+ + trans-3-Chloroacrylic acid in the cytoplasm. Fatty aldehyde dehydrogenase HFD1 (EC 1.2.1.3), encoded by HFD1 [YMR110C].
- 2 H+ + trans-3-Chloroacrylic acid → H2O + trans-3-Chloroallyl aldehyde in the cytoplasm. Fatty aldehyde dehydrogenase HFD1 (EC 1.2.1.3), encoded by HFD1 [YMR110C].
- H2O + cis-3-Chloroallyl aldehyde → 2 H+ + cis-3-Chloroacrylic acid in the cytoplasm. Fatty aldehyde dehydrogenase HFD1 (EC 1.2.1.3), encoded by HFD1 [YMR110C].
- 2 H+ + cis-3-Chloroacrylic acid → H2O + cis-3-Chloroallyl aldehyde in the cytoplasm. Fatty aldehyde dehydrogenase HFD1 (EC 1.2.1.3), encoded by HFD1 [YMR110C].
- NAD + H2O + Chloroacetaldehyde → H+ + NADH + Chloroacetic acid in the cytoplasm. Chloroacetaldehyde:NAD+ oxidoreductase, encoded by HFD1 [YMR110C].
- H+ + NADH + Chloroacetic acid → NAD + H2O + Chloroacetaldehyde in the cytoplasm. Chloroacetaldehyde:NAD+ oxidoreductase, encoded by HFD1 [YMR110C].
- NAD + H2O + Perillyl aldehyde → H+ + NADH + Perillic acid in the cytoplasm. Aldehyde:NAD+ oxidoreductase, encoded by HFD1 [YMR110C].
- H+ + NADH + Perillic acid → NAD + H2O + Perillyl aldehyde in the cytoplasm. Aldehyde:NAD+ oxidoreductase, encoded by HFD1 [YMR110C].
- NAD + H2O + 2-trans,6-trans-Farnesal → H+ + NADH + Farnesoic acid in the cytoplasm. farnesal:NAD+ oxidoreductase, encoded by HFD1 [YMR110C].
- H+ + NADH + Farnesoic acid → NAD + H2O + 2-trans,6-trans-Farnesal in the cytoplasm. farnesal:NAD+ oxidoreductase, encoded by HFD1 [YMR110C].
- hydrogen cyanide + thiosulfate → H+ + sulphite + thiocyanate in the mitochondrion. thiosulfate:cyanide sulfurtranserase, encoded by TUM1 [YOR251C].
- H+ + sulphite + thiocyanate → hydrogen cyanide + thiosulfate in the mitochondrion. thiosulfate:cyanide sulfurtranserase, encoded by TUM1 [YOR251C].
- hydrogen cyanide + thiosulfate → H+ + sulphite + thiocyanate in the mitochondrion. thiosulfate:cyanide sulfurtranserase, encoded by RDL1 [YOR285W].
- H+ + sulphite + thiocyanate → hydrogen cyanide + thiosulfate in the mitochondrion. thiosulfate:cyanide sulfurtranserase, encoded by RDL1 [YOR285W].
- hydrogen cyanide + thiosulfate → H+ + sulphite + thiocyanate in the mitochondrion. thiosulfate:cyanide sulfurtranserase, encoded by RDL2 [YOR286W].
- H+ + sulphite + thiocyanate → hydrogen cyanide + thiosulfate in the mitochondrion. thiosulfate:cyanide sulfurtranserase, encoded by RDL2 [YOR286W].
- H2O + trans-2,cis-9-octadecadienoyl-CoA → H+ + CoA + (9Z,12Z)-octadecadienoate in the cytoplasm. palmitoyl-CoA hydrolase, no gene assigned.
- CoA + ATP + (9Z,12Z)-octadecadienoate → AMP + diphosphate + trans-2,cis-9-octadecadienoyl-CoA in the cytoplasm. long-chain-fatty-acid---CoA ligase, no gene assigned.
- YIL020C_folding → r_0007_complex in the cytoplasm. r_0007_complex_formation, no gene assigned.
- YEL038W_folding + YMR009W_folding → r_0013_complex in the cytoplasm. r_0013_complex_formation, no gene assigned.
- YOL066C_folding → r_0014_complex in the cytoplasm. r_0014_complex_formation, no gene assigned.
- 2 YBR153W_folding → r_0015_complex in the cytoplasm. r_0015_complex_formation, no gene assigned.
- YGL202W_folding → r_0018_2_fwd_complex in the cytoplasm. r_0018_2_fwd_complex_formation, no gene assigned.
- YGL202W_folding → r_0018_2_rvs_complex in the cytoplasm. r_0018_2_rvs_complex_formation, no gene assigned.
- 2 YJL060W_folding → r_0018_3_fwd_complex in the cytoplasm. r_0018_3_fwd_complex_formation, no gene assigned.
- 2 YJL060W_folding → r_0018_3_rvs_complex in the cytoplasm. r_0018_3_rvs_complex_formation, no gene assigned.
- YHR063C_folding → r_0019_complex in the cytoplasm. r_0019_complex_formation, no gene assigned.
- YGL009C_folding → r_0023_fwd_complex in the cytoplasm. r_0023_fwd_complex_formation, no gene assigned.
- YGL009C_folding → r_0023_rvs_complex in the cytoplasm. r_0023_rvs_complex_formation, no gene assigned.
- YNL104C_folding → r_0024_1_complex in the cytoplasm. r_0024_1_complex_formation, no gene assigned.
- YNL104C_folding → r_0025_complex in the cytoplasm. r_0025_complex_formation, no gene assigned.
- YJR148W_folding → r_0026_2_complex in the cytoplasm. r_0026_2_complex_formation, no gene assigned.
- YGL202W_folding → r_0026_3_complex in the cytoplasm. r_0026_3_complex_formation, no gene assigned.
- YHR137W_folding → r_0026_4_complex in the cytoplasm. r_0026_4_complex_formation, no gene assigned.
- YJR148W_folding → r_0029_complex in the cytoplasm. r_0029_complex_formation, no gene assigned.
- YOL064C_folding → r_0032_complex in the cytoplasm. r_0032_complex_formation, no gene assigned.
- 2 YGL248W_folding → r_0033_1_complex in the cytoplasm. r_0033_1_complex_formation, no gene assigned.
- YOR360C_folding → r_0033_2_complex in the cytoplasm. r_0033_2_complex_formation, no gene assigned.
- YOR360C_folding → r_0034_complex in the cytoplasm. r_0034_complex_formation, no gene assigned.
- YOR360C_folding → r_0035_complex in the cytoplasm. r_0035_complex_formation, no gene assigned.
- YOR360C_folding → r_0036_complex in the cytoplasm. r_0036_complex_formation, no gene assigned.
- YOR360C_folding → r_0037_complex in the cytoplasm. r_0037_complex_formation, no gene assigned.
- YDR127W_folding → r_0039_complex in the cytoplasm. r_0039_complex_formation, no gene assigned.
- YDR127W_folding → r_0040_complex in the cytoplasm. r_0040_complex_formation, no gene assigned.
- YLR231C_folding → r_0045_complex in the cytoplasm. r_0045_complex_formation, no gene assigned.
- 2 YJR025C_folding → r_0058_complex in the cytoplasm. r_0058_complex_formation, no gene assigned.
- YER175C_folding → r_0059_complex in the cytoplasm. r_0059_complex_formation, no gene assigned.
- YGL009C_folding → r_0060_fwd_complex in the cytoplasm. r_0060_fwd_complex_formation, no gene assigned.
- YGL009C_folding → r_0060_rvs_complex in the cytoplasm. r_0060_rvs_complex_formation, no gene assigned.
- YCL018W_folding → r_0061_complex in the cytoplasm. r_0061_complex_formation, no gene assigned.
- YGR087C_folding → r_0062_1_complex in the cytoplasm. r_0062_1_complex_formation, no gene assigned.
- 2 YLR044C_folding → r_0062_2_complex in the cytoplasm. r_0062_2_complex_formation, no gene assigned.
- YLR134W_folding → r_0062_3_complex in the cytoplasm. r_0062_3_complex_formation, no gene assigned.
- YGR087C_folding → r_0064_2_complex in the cytoplasm. r_0064_2_complex_formation, no gene assigned.
- 2 YLR044C_folding → r_0064_3_complex in the cytoplasm. r_0064_3_complex_formation, no gene assigned.
- YLR134W_folding → r_0064_4_complex in the cytoplasm. r_0064_4_complex_formation, no gene assigned.
- YDR127W_folding → r_0065_complex in the cytoplasm. r_0065_complex_formation, no gene assigned.
- YNR033W_folding → r_0066_complex in the cytoplasm. r_0066_complex_formation, no gene assigned.
- YMR289W_folding → r_0067_complex in the cytoplasm. r_0067_complex_formation, no gene assigned.
- YGR019W_folding → r_0068_complex in the cytoplasm. r_0068_complex_formation, no gene assigned.
- YLR410W_folding → r_0073_1_fwd_complex in the cytoplasm. r_0073_1_fwd_complex_formation, no gene assigned.
- YLR410W_folding → r_0073_1_rvs_complex in the cytoplasm. r_0073_1_rvs_complex_formation, no gene assigned.
- YOR163W_folding → r_0073_2_fwd_complex in the cytoplasm. r_0073_2_fwd_complex_formation, no gene assigned.
- YOR163W_folding → r_0073_2_rvs_complex in the cytoplasm. r_0073_2_rvs_complex_formation, no gene assigned.
- YDR017C_folding → r_0074_complex in the cytoplasm. r_0074_complex_formation, no gene assigned.
- YLR017W_folding → r_0075_complex in the cytoplasm. r_0075_complex_formation, no gene assigned.
- YGL224C_folding → r_0076_2_complex in the cytoplasm. r_0076_2_complex_formation, no gene assigned.
- YOR155C_folding → r_0077_complex in the cytoplasm. r_0077_complex_formation, no gene assigned.
- YGL224C_folding → r_0078_2_complex in the cytoplasm. r_0078_2_complex_formation, no gene assigned.
- YGR061C_folding → r_0079_complex in the cytoplasm. r_0079_complex_formation, no gene assigned.
- YPL023C_folding → r_0080_2_complex in the cytoplasm. r_0080_2_complex_formation, no gene assigned.
- YOR163W_folding → r_0082_complex in the cytoplasm. r_0082_complex_formation, no gene assigned.
- YDR017C_folding → r_0083_complex in the cytoplasm. r_0083_complex_formation, no gene assigned.
- YJR024C_folding → r_0086_complex in the cytoplasm. r_0086_complex_formation, no gene assigned.
- 2 YPR118W_folding → r_0087_fwd_complex in the cytoplasm. r_0087_fwd_complex_formation, no gene assigned.
- 2 YPR118W_folding → r_0087_rvs_complex in the cytoplasm. r_0087_rvs_complex_formation, no gene assigned.
- YLR410W_folding → r_0088_fwd_complex in the cytoplasm. r_0088_fwd_complex_formation, no gene assigned.
- YLR410W_folding → r_0088_rvs_complex in the cytoplasm. r_0088_rvs_complex_formation, no gene assigned.
- YLR410W_folding → r_0089_fwd_complex in the cytoplasm. r_0089_fwd_complex_formation, no gene assigned.
- YLR410W_folding → r_0089_rvs_complex in the cytoplasm. r_0089_rvs_complex_formation, no gene assigned.
- YIL107C_folding → r_0090_1_complex in the cytoplasm. r_0090_1_complex_formation, no gene assigned.
- YOL136C_folding → r_0090_2_complex in the cytoplasm. r_0090_2_complex_formation, no gene assigned.
- YGR248W_folding → r_0091_1_complex in the cytoplasm. r_0091_1_complex_formation, no gene assigned.
- YHR163W_folding → r_0091_2_complex in the cytoplasm. r_0091_2_complex_formation, no gene assigned.
- YLR410W_folding → r_0092_1_fwd_complex in the cytoplasm. r_0092_1_fwd_complex_formation, no gene assigned.
- YLR410W_folding → r_0092_1_rvs_complex in the cytoplasm. r_0092_1_rvs_complex_formation, no gene assigned.
- YOR163W_folding → r_0092_2_fwd_complex in the cytoplasm. r_0092_2_fwd_complex_formation, no gene assigned.
- YOR163W_folding → r_0092_2_rvs_complex in the cytoplasm. r_0092_2_rvs_complex_formation, no gene assigned.
- YDR017C_folding → r_0093_complex in the cytoplasm. r_0093_complex_formation, no gene assigned.
- YGR087C_folding → r_0095_1_complex in the cytoplasm. r_0095_1_complex_formation, no gene assigned.
- 2 YLR044C_folding → r_0095_2_complex in the cytoplasm. r_0095_2_complex_formation, no gene assigned.
- YLR134W_folding → r_0095_3_complex in the cytoplasm. r_0095_3_complex_formation, no gene assigned.
- 4 YPL028W_folding → r_0103_fwd_complex in the cytoplasm. r_0103_fwd_complex_formation, no gene assigned.
- 4 YPL028W_folding → r_0103_rvs_complex in the cytoplasm. r_0103_rvs_complex_formation, no gene assigned.
- 4 YPL028W_folding → r_0104_fwd_complex in the cytoplasm. r_0104_fwd_complex_formation, no gene assigned.
- 4 YPL028W_folding → r_0104_rvs_complex in the cytoplasm. r_0104_rvs_complex_formation, no gene assigned.
- YLR153C_folding → r_0112_2_complex in the cytoplasm. r_0112_2_complex_formation, no gene assigned.
- YLR153C_folding → r_0114_complex in the cytoplasm. r_0114_complex_formation, no gene assigned.
- YPR002W_folding → r_0117_fwd_complex in the cytoplasm. r_0117_fwd_complex_formation, no gene assigned.
- YPR002W_folding → r_0117_rvs_complex in the cytoplasm. r_0117_rvs_complex_formation, no gene assigned.
- YNL141W_folding → r_0138_complex in the cytoplasm. r_0138_complex_formation, no gene assigned.
- 2 YDR441C_folding → r_0139_1_complex in the cytoplasm. r_0139_1_complex_formation, no gene assigned.
- 2 YML022W_folding → r_0139_2_complex in the cytoplasm. r_0139_2_complex_formation, no gene assigned.
- YNL141W_folding → r_0140_complex in the cytoplasm. r_0140_complex_formation, no gene assigned.
- YML035C_folding → r_0143_complex in the cytoplasm. r_0143_complex_formation, no gene assigned.
- YER043C_folding → r_0144_complex in the cytoplasm. r_0144_complex_formation, no gene assigned.
- YNR058W_folding → r_0146_fwd_complex in the cytoplasm. r_0146_fwd_complex_formation, no gene assigned.
- YNR058W_folding → r_0146_rvs_complex in the cytoplasm. r_0146_rvs_complex_formation, no gene assigned.
- YJL005W_folding → r_0147_complex in the cytoplasm. r_0147_complex_formation, no gene assigned.
- YDL166C_folding → r_0148_1_complex in the cytoplasm. r_0148_1_complex_formation, no gene assigned.
- 2 YDR226W_folding → r_0148_2_complex in the cytoplasm. r_0148_2_complex_formation, no gene assigned.
- YLR359W_folding → r_0151_complex in the cytoplasm. r_0151_complex_formation, no gene assigned.
- YLR359W_folding → r_0152_fwd_complex in the cytoplasm. r_0152_fwd_complex_formation, no gene assigned.
- YLR359W_folding → r_0152_rvs_complex in the cytoplasm. r_0152_rvs_complex_formation, no gene assigned.
- YNL220W_folding → r_0153_complex in the cytoplasm. r_0153_complex_formation, no gene assigned.
- YKL001C_folding → r_0154_complex in the cytoplasm. r_0154_complex_formation, no gene assigned.
- YOR335C_folding → r_0157_complex in the cytoplasm. r_0157_complex_formation, no gene assigned.
- YGR177C_folding → r_0158_1_complex in the cytoplasm. r_0158_1_complex_formation, no gene assigned.
- YGR177C_folding → r_0159_1_complex in the cytoplasm. r_0159_1_complex_formation, no gene assigned.
- YGR177C_folding → r_0160_1_complex in the cytoplasm. r_0160_1_complex_formation, no gene assigned.
- YGR177C_folding → r_0161_1_complex in the cytoplasm. r_0161_1_complex_formation, no gene assigned.
- YGR177C_folding → r_0162_1_complex in the cytoplasm. r_0162_1_complex_formation, no gene assigned.
- YMR303C_folding → r_0163_complex in the cytoplasm. r_0163_complex_formation, no gene assigned.
- YDR368W_folding → r_0164_1_complex in the cytoplasm. r_0164_1_complex_formation, no gene assigned.
- YHR104W_folding → r_0164_2_complex in the cytoplasm. r_0164_2_complex_formation, no gene assigned.
- YDL168W_folding → r_0166_2_complex in the cytoplasm. r_0166_2_complex_formation, no gene assigned.
- 4 YOL086C_folding → r_0166_3_complex in the cytoplasm. r_0166_3_complex_formation, no gene assigned.
- YCR105W_folding → r_0168_1_complex in the cytoplasm. r_0168_1_complex_formation, no gene assigned.
- YDR368W_folding → r_0168_2_complex in the cytoplasm. r_0168_2_complex_formation, no gene assigned.
- 2 YMR318C_folding → r_0168_3_complex in the cytoplasm. r_0168_3_complex_formation, no gene assigned.
- YDL168W_folding → r_0169_2_complex in the cytoplasm. r_0169_2_complex_formation, no gene assigned.
- 4 YOL086C_folding → r_0169_3_complex in the cytoplasm. r_0169_3_complex_formation, no gene assigned.
- YCR105W_folding → r_0171_1_complex in the cytoplasm. r_0171_1_complex_formation, no gene assigned.
- 2 YMR318C_folding → r_0171_2_complex in the cytoplasm. r_0171_2_complex_formation, no gene assigned.
- YMR169C_folding → r_0172_2_complex in the cytoplasm. r_0172_2_complex_formation, no gene assigned.
- YMR170C_folding → r_0172_3_complex in the cytoplasm. r_0172_3_complex_formation, no gene assigned.
- YPL061W_folding → r_0173_complex in the cytoplasm. r_0173_complex_formation, no gene assigned.
- YPL061W_folding → r_0177_complex in the cytoplasm. r_0177_complex_formation, no gene assigned.
- YDL168W_folding → r_0179_2_complex in the cytoplasm. r_0179_2_complex_formation, no gene assigned.
- 4 YOL086C_folding → r_0179_3_complex in the cytoplasm. r_0179_3_complex_formation, no gene assigned.
- YCR105W_folding → r_0181_1_complex in the cytoplasm. r_0181_1_complex_formation, no gene assigned.
- 2 YMR318C_folding → r_0181_2_complex in the cytoplasm. r_0181_2_complex_formation, no gene assigned.
- YDL168W_folding → r_0182_2_complex in the cytoplasm. r_0182_2_complex_formation, no gene assigned.
- 4 YOL086C_folding → r_0182_3_complex in the cytoplasm. r_0182_3_complex_formation, no gene assigned.
- YCR105W_folding → r_0184_1_complex in the cytoplasm. r_0184_1_complex_formation, no gene assigned.
- 2 YMR318C_folding → r_0184_2_complex in the cytoplasm. r_0184_2_complex_formation, no gene assigned.
- YMR169C_folding → r_0185_1_complex in the cytoplasm. r_0185_1_complex_formation, no gene assigned.
- YMR170C_folding → r_0185_2_complex in the cytoplasm. r_0185_2_complex_formation, no gene assigned.
- YDL168W_folding → r_0186_2_complex in the cytoplasm. r_0186_2_complex_formation, no gene assigned.
- 4 YOL086C_folding → r_0186_3_complex in the cytoplasm. r_0186_3_complex_formation, no gene assigned.
- 6 YIR029W_folding → r_0189_fwd_complex in the cytoplasm. r_0189_fwd_complex_formation, no gene assigned.
- 6 YIR029W_folding → r_0189_rvs_complex in the cytoplasm. r_0189_rvs_complex_formation, no gene assigned.
- YIR027C_folding → r_0190_fwd_complex in the cytoplasm. r_0190_fwd_complex_formation, no gene assigned.
- YIR027C_folding → r_0190_rvs_complex in the cytoplasm. r_0190_rvs_complex_formation, no gene assigned.
- YBR208C_folding → r_0191_complex in the cytoplasm. r_0191_complex_formation, no gene assigned.
- YBR205W_folding → r_0192_2_complex in the cytoplasm. r_0192_2_complex_formation, no gene assigned.
- YDR001C_folding → r_0194_complex in the cytoplasm. r_0194_complex_formation, no gene assigned.
- YBR126C_folding + YDR074W_folding + YML100W_folding → r_0195_1_complex in the cytoplasm. r_0195_1_complex_formation, no gene assigned.
- YBR126C_folding + YDR074W_folding + YMR261C_folding → r_0195_2_complex in the cytoplasm. r_0195_2_complex_formation, no gene assigned.
- YIL172C_folding → r_0198_4_complex in the cytoplasm. r_0198_4_complex_formation, no gene assigned.
- YJL216C_folding → r_0198_5_complex in the cytoplasm. r_0198_5_complex_formation, no gene assigned.
- YJL221C_folding → r_0198_6_complex in the cytoplasm. r_0198_6_complex_formation, no gene assigned.
- YDR242W_folding → r_0199_1_complex in the cytoplasm. r_0199_1_complex_formation, no gene assigned.
- YER090W_folding + YKL211C_folding → r_0203_complex in the cytoplasm. r_0203_complex_formation, no gene assigned.
- YDR305C_folding → r_0204_fwd_complex in the cytoplasm. r_0204_fwd_complex_formation, no gene assigned.
- YDR305C_folding → r_0204_rvs_complex in the cytoplasm. r_0204_rvs_complex_formation, no gene assigned.
- YHR104W_folding → r_0205_complex in the cytoplasm. r_0205_complex_formation, no gene assigned.
- YHR018C_folding → r_0207_fwd_complex in the cytoplasm. r_0207_fwd_complex_formation, no gene assigned.
- YHR018C_folding → r_0207_rvs_complex in the cytoplasm. r_0207_rvs_complex_formation, no gene assigned.
- YOL058W_folding → r_0208_fwd_complex in the cytoplasm. r_0208_fwd_complex_formation, no gene assigned.
- YOL058W_folding → r_0208_rvs_complex in the cytoplasm. r_0208_rvs_complex_formation, no gene assigned.
- YDR341C_folding → r_0209_complex in the cytoplasm. r_0209_complex_formation, no gene assigned.
- YGR124W_folding → r_0211_1_complex in the cytoplasm. r_0211_1_complex_formation, no gene assigned.
- YPR145W_folding → r_0211_2_complex in the cytoplasm. r_0211_2_complex_formation, no gene assigned.
- YHR019C_folding → r_0212_complex in the cytoplasm. r_0212_complex_formation, no gene assigned.
- YJL130C_folding → r_0214_complex in the cytoplasm. r_0214_complex_formation, no gene assigned.
- YER052C_folding → r_0215_complex in the cytoplasm. r_0215_complex_formation, no gene assigned.
- 2 YLR027C_folding → r_0216_fwd_complex in the cytoplasm. r_0216_fwd_complex_formation, no gene assigned.
- 2 YLR027C_folding → r_0216_rvs_complex in the cytoplasm. r_0216_rvs_complex_formation, no gene assigned.
- 2 YLR027C_folding → r_0218_fwd_complex in the cytoplasm. r_0218_fwd_complex_formation, no gene assigned.
- 2 YLR027C_folding → r_0218_rvs_complex in the cytoplasm. r_0218_rvs_complex_formation, no gene assigned.
- YDR158W_folding → r_0219_complex in the cytoplasm. r_0219_complex_formation, no gene assigned.
- 2 YLL018C_folding → r_0220_complex in the cytoplasm. r_0220_complex_formation, no gene assigned.
- YER055C_folding → r_0225_complex in the cytoplasm. r_0225_complex_formation, no gene assigned.
- YDL141W_folding → r_0230_complex in the cytoplasm. r_0230_complex_formation, no gene assigned.
- YDL090C_folding + YKL019W_folding → r_0249_fwd_complex in the cytoplasm. r_0249_fwd_complex_formation, no gene assigned.
- YDL090C_folding + YKL019W_folding → r_0249_rvs_complex in the cytoplasm. r_0249_rvs_complex_formation, no gene assigned.
- YJL130C_folding + YJR109C_folding + YOR303W_folding → r_0250_complex in the cytoplasm. r_0250_complex_formation, no gene assigned.
- YER024W_folding → r_0252_2_complex in the cytoplasm. r_0252_2_complex_formation, no gene assigned.
- YGR088W_folding → r_0255_complex in the cytoplasm. r_0255_complex_formation, no gene assigned.
- YLR133W_folding → r_0273_complex in the cytoplasm. r_0273_complex_formation, no gene assigned.
- YGR202C_folding → r_0274_complex in the cytoplasm. r_0274_complex_formation, no gene assigned.
- 4 YGL148W_folding → r_0279_complex in the cytoplasm. r_0279_complex_formation, no gene assigned.
- YLR304C_folding → r_0280_fwd_complex in the cytoplasm. r_0280_fwd_complex_formation, no gene assigned.
- YLR304C_folding → r_0280_rvs_complex in the cytoplasm. r_0280_rvs_complex_formation, no gene assigned.
- YCR005C_folding → r_0301_complex in the cytoplasm. r_0301_complex_formation, no gene assigned.
- YLR304C_folding → r_0302_fwd_complex in the cytoplasm. r_0302_fwd_complex_formation, no gene assigned.
- YLR304C_folding → r_0302_rvs_complex in the cytoplasm. r_0302_rvs_complex_formation, no gene assigned.
- YLR304C_folding → r_0303_fwd_complex in the cytoplasm. r_0303_fwd_complex_formation, no gene assigned.
- YLR304C_folding → r_0303_rvs_complex in the cytoplasm. r_0303_rvs_complex_formation, no gene assigned.
- YJR103W_folding → r_0306_2_complex in the cytoplasm. r_0306_2_complex_formation, no gene assigned.
- YJR103W_folding → r_0307_2_complex in the cytoplasm. r_0307_2_complex_formation, no gene assigned.
- YFR055W_folding → r_0308_1_complex in the cytoplasm. r_0308_1_complex_formation, no gene assigned.
- YGL184C_folding → r_0308_2_complex in the cytoplasm. r_0308_2_complex_formation, no gene assigned.
- 2 YGR155W_folding → r_0309_complex in the cytoplasm. r_0309_complex_formation, no gene assigned.
- YJR130C_folding → r_0311_complex in the cytoplasm. r_0311_complex_formation, no gene assigned.
- YLR303W_folding → r_0312_complex in the cytoplasm. r_0312_complex_formation, no gene assigned.
- YNL247W_folding → r_0313_complex in the cytoplasm. r_0313_complex_formation, no gene assigned.
- YNR012W_folding → r_0315_complex in the cytoplasm. r_0315_complex_formation, no gene assigned.
- YMR041C_folding → r_0320_complex in the cytoplasm. r_0320_complex_formation, no gene assigned.
- 2 YBR149W_folding → r_0321_complex in the cytoplasm. r_0321_complex_formation, no gene assigned.
- YKL060C_folding → r_0322_fwd_complex in the cytoplasm. r_0322_fwd_complex_formation, no gene assigned.
- YKL060C_folding → r_0322_rvs_complex in the cytoplasm. r_0322_rvs_complex_formation, no gene assigned.
- YDL246C_folding → r_0323_1_complex in the cytoplasm. r_0323_1_complex_formation, no gene assigned.
- YJR159W_folding → r_0323_2_complex in the cytoplasm. r_0323_2_complex_formation, no gene assigned.
- YHR144C_folding → r_0326_fwd_complex in the cytoplasm. r_0326_fwd_complex_formation, no gene assigned.
- YHR144C_folding → r_0326_rvs_complex in the cytoplasm. r_0326_rvs_complex_formation, no gene assigned.
- YHR144C_folding → r_0327_complex in the cytoplasm. r_0327_complex_formation, no gene assigned.
- YNL141W_folding → r_0328_complex in the cytoplasm. r_0328_complex_formation, no gene assigned.
- YHR068W_folding → r_0331_complex in the cytoplasm. r_0331_complex_formation, no gene assigned.
- YCR036W_folding → r_0332_complex in the cytoplasm. r_0332_complex_formation, no gene assigned.
- YNR057C_folding → r_0335_fwd_complex in the cytoplasm. r_0335_fwd_complex_formation, no gene assigned.
- YNR057C_folding → r_0335_rvs_complex in the cytoplasm. r_0335_rvs_complex_formation, no gene assigned.
- YOR236W_folding → r_0344_complex in the cytoplasm. r_0344_complex_formation, no gene assigned.
- YOR236W_folding → r_0345_complex in the cytoplasm. r_0345_complex_formation, no gene assigned.
- YMR113W_folding → r_0346_complex in the cytoplasm. r_0346_complex_formation, no gene assigned.
- 8 YDL100C_folding → r_0348_complex in the cytoplasm. r_0348_complex_formation, no gene assigned.
- YFL053W_folding → r_0354_1_complex in the cytoplasm. r_0354_1_complex_formation, no gene assigned.
- YML070W_folding → r_0354_2_complex in the cytoplasm. r_0354_2_complex_formation, no gene assigned.
- YJL167W_folding → r_0355_complex in the cytoplasm. r_0355_complex_formation, no gene assigned.
- 4 YKL152C_folding → r_0356_fwd_complex in the cytoplasm. r_0356_fwd_complex_formation, no gene assigned.
- 4 YKL152C_folding → r_0356_rvs_complex in the cytoplasm. r_0356_rvs_complex_formation, no gene assigned.
- YOR163W_folding → r_0357_complex in the cytoplasm. r_0357_complex_formation, no gene assigned.
- YDR017C_folding → r_0358_complex in the cytoplasm. r_0358_complex_formation, no gene assigned.
- YLR172C_folding → r_0359_complex in the cytoplasm. r_0359_complex_formation, no gene assigned.
- YJR069C_folding → r_0364_1_complex in the cytoplasm. r_0364_1_complex_formation, no gene assigned.
- YPL281C_folding → r_0366_1_fwd_complex in the cytoplasm. r_0366_1_fwd_complex_formation, no gene assigned.
- YPL281C_folding → r_0366_1_rvs_complex in the cytoplasm. r_0366_1_rvs_complex_formation, no gene assigned.
- 2 YGR254W_folding → r_0366_2_fwd_complex in the cytoplasm. r_0366_2_fwd_complex_formation, no gene assigned.
- 2 YGR254W_folding → r_0366_2_rvs_complex in the cytoplasm. r_0366_2_rvs_complex_formation, no gene assigned.
- 2 YHR174W_folding → r_0366_3_fwd_complex in the cytoplasm. r_0366_3_fwd_complex_formation, no gene assigned.
- 2 YHR174W_folding → r_0366_3_rvs_complex in the cytoplasm. r_0366_3_rvs_complex_formation, no gene assigned.
- YMR323W_folding → r_0366_4_fwd_complex in the cytoplasm. r_0366_4_fwd_complex_formation, no gene assigned.
- YMR323W_folding → r_0366_4_rvs_complex in the cytoplasm. r_0366_4_rvs_complex_formation, no gene assigned.
- YOR393W_folding → r_0366_5_fwd_complex in the cytoplasm. r_0366_5_fwd_complex_formation, no gene assigned.
- YOR393W_folding → r_0366_5_rvs_complex in the cytoplasm. r_0366_5_rvs_complex_formation, no gene assigned.
- YDR147W_folding → r_0368_1_complex in the cytoplasm. r_0368_1_complex_formation, no gene assigned.
- YLR133W_folding → r_0368_2_complex in the cytoplasm. r_0368_2_complex_formation, no gene assigned.
- 2 YOR126C_folding → r_0369_complex in the cytoplasm. r_0369_complex_formation, no gene assigned.
- 2 YPL069C_folding → r_0373_complex in the cytoplasm. r_0373_complex_formation, no gene assigned.
- YER015W_folding → r_0399_fwd_complex in the cytoplasm. r_0399_fwd_complex_formation, no gene assigned.
- YER015W_folding → r_0399_rvs_complex in the cytoplasm. r_0399_rvs_complex_formation, no gene assigned.
- YER015W_folding → r_0400_fwd_complex in the cytoplasm. r_0400_fwd_complex_formation, no gene assigned.